Pentose phosphate pathway in Escherichia coli O26 H11 str CFSAN001629
Subsystem of AGORA2 Escherichia coli O26 H11 str CFSAN001629, a genome-scale metabolic model of Escherichia coli O26 H11 str CFSAN001629, version 2.01. It holds 27 reactions and 22 genes.

reaction | equation | compartment | EC | gene rule | PMID
5DGLCNR: 5-dehydro-D-gluconate reductase | 5-Dehydro-D-gluconate + H+ + NADPH <-> D-gluconate + NADP+ | cytosol | 1.1.1.69 | - | -
GNK: gluconokinase | ATP + D-gluconate -> 6-Phospho-D-gluconate + ADP + H+ | cytosol | 2.7.1.12 | CFSAN001629_RS18285 | -
EDD: 6-phosphogluconate dehydratase | 6-Phospho-D-gluconate -> 2-Dehydro-3-deoxy-D-gluconate 6-phosphate + H2O | cytosol | 4.2.1.12 | 1232150.3.4837_2.peg | -
EDA: 2-dehydro-3-deoxy-phosphogluconate aldolase | 2-Dehydro-3-deoxy-D-gluconate 6-phosphate -> Glyceraldehyde 3-phosphate + Pyruvate | cytosol | 4.1.2.14 | - | -
DRPAr: 2-Deoxy-D-ribose-5-phosphate acetaldehyde-lyase | 2-deoxy-D-ribose 5-phosphate(2-) <-> Acetaldehyde + Glyceraldehyde 3-phosphate | cytosol | 4.1.2.4 | CFSAN001629_RS20845 | -
TALA: Transaldolase | Glyceraldehyde 3-phosphate + Sedoheptulose 7-phosphate <-> D-Erythrose 4-phosphate + D-Fructose 6-phosphate | cytosol | 2.2.1.2 | 1232150.3.1300_41.peg or 1232150.3.5507_41.peg | -
FBA3: Sedoheptulose 1,7-bisphosphate D-glyceraldehyde-3-phosphate-lyase | Sedoheptulose 1,7-bisphosphate <-> Dihydroxyacetone phosphate + D-Erythrose 4-phosphate | cytosol | 4.1.2.13 | (CFSAN001629_RS19940 or CFSAN001629_RS32760) or CFSAN001629_RS07830 | -
TKT2: Transketolase | D-Erythrose 4-phosphate + D-xylulose 5-phosphate(2-) <-> D-Fructose 6-phosphate + Glyceraldehyde 3-phosphate | cytosol | 2.2.1.1 | 1232150.3.1479_42.peg or 1232150.3.5508_42.peg | -
TKT1: Transketolase | alpha-D-Ribose 5-phosphate + D-xylulose 5-phosphate(2-) <-> Glyceraldehyde 3-phosphate + Sedoheptulose 7-phosphate | cytosol | 2.2.1.1 | 1232150.3.1479_42.peg or 1232150.3.5508_42.peg | -
PFK_3: ATPSedoheptulose 7-phosphate 1-phosphotransferase | ATP + Sedoheptulose 7-phosphate -> ADP + H+ + Sedoheptulose 1,7-bisphosphate | cytosol | 2.7.1.11 | CFSAN001629_RS03255 | -
GND: Phosphogluconate Dehydrogenase | 6-Phospho-D-gluconate + NADP+ -> CO2 + NADPH + D-ribulose 5-phosphate(2-) | cytosol | 1.1.1.351, 1.1.1.44 | 1232150.3.4094_18.peg | -
RPE: Ribulose 5-Phosphate 3-Epimerase | D-ribulose 5-phosphate(2-) <-> D-xylulose 5-phosphate(2-) | cytosol | 5.1.3.1 | CFSAN001629_RS18535 | -
RPI: Ribose-5-Phosphate Isomerase | alpha-D-Ribose 5-phosphate <-> D-ribulose 5-phosphate(2-) | cytosol | 5.3.1.6 | 1232150.3.3224_40.peg | -
DRBK: Deoxyribokinase | ATP + 2-deoxy-D-ribose -> 2-deoxy-D-ribose 5-phosphate(2-) + ADP + H+ | cytosol | 2.7.1.15 | CFSAN001629_RS06950 | -
r0570: 2-Deoxy-D-Ribose 1-Phosphate 1, 5-Phosphomutase Ec:5.4.2.7 | 2-Deoxy-D-ribose 1-phosphate <-> 2-deoxy-D-ribose 5-phosphate(2-) | cytosol | 5.4.2.7 | CFSAN001629_RS20835 | -
G6PDH2: glucose 6-phosphate dehydrogenase | D-Glucose 6-phosphate + NADP+ -> 6-phospho-D-glucono-1,5-lactone + H+ + NADPH | cytosol | - | CFSAN001629_RS04020 | -
PGL: 6-Phosphogluconolactonase | 6-phospho-D-glucono-1,5-lactone + H2O -> 6-Phospho-D-gluconate + H+ | cytosol | 3.1.1.31 | 1232150.3.3358_32.peg | -
GLCDepp: Glucose dehydrogenase (ubiquinone-8 as acceptor), periplasmatic | D-glucose [periplasm] + H2O [periplasm] + Ubiquinone-8 [cytosol] -> D-gluconate [periplasm] + H+ [periplasm] + Ubiquinol-8 [cytosol] | several | - | - | -
GNOXmq: beta-D-Glucose:quinone 1-oxoreductase (menaquinone) | beta D-glucose + Menaquinone 8 <-> Gluconolactone + Menaquinol 8 | cytosol | - | 1232150.3.321_17.peg | -
GNOXuqi: beta-D-Glucose:quinone 1-oxoreductase (ubiquinone), irreversible | beta D-glucose + Ubiquinone-8 -> Gluconolactone + Ubiquinol-8 | cytosol | - | 1232150.3.321_17.peg | -
IDOND: L-idonate 5-dehydrogenase | 5-Dehydro-D-gluconate + H+ + NADH <-> L-Idonate + NAD+ | cytosol | 1.1.1.264 | - | -
PPM: Phosphopentomutase | alpha-D-Ribose 1-phosphate <-> alpha-D-Ribose 5-phosphate | cytosol | 5.4.2.-, 5.4.2.2, 5.4.2.7 | CFSAN001629_RS20835 | -
PRPPS: Phosphoribosylpyrophosphate Synthetase | ATP + alpha-D-Ribose 5-phosphate <-> AMP + H+ + 5-Phospho-alpha-D-ribose 1-diphosphate | cytosol | 2.7.6.1 | CFSAN001629_RS17405 | -
RBK: Ribokinase | ATP + D-ribose -> ADP + H+ + alpha-D-Ribose 5-phosphate | cytosol | 2.7.1.15 | CFSAN001629_RS06950 | -
RBK_D: D-Ribulokinase | ATP + D-ribulose -> ADP + H+ + D-ribulose 5-phosphate(2-) | cytosol | 2.7.1.47 | CFSAN001629_RS20435 | -
RBK_L1: L-ribulokinase (L-ribulose) | ATP + L-Ribulose -> ADP + H+ + L-Ribulose 5-phosphate | cytosol | 2.7.1.16 | CFSAN001629_RS20435 | -
XYLK: Xylulokinase | ATP + D-xylulose -> ADP + H+ + D-xylulose 5-phosphate(2-) | cytosol | 2.7.1.17 | CFSAN001629_RS13055 | -

Genes: CFSAN001629_RS06950, CFSAN001629_RS20845, 1232150.3.4837_2.peg, CFSAN001629_RS19940, CFSAN001629_RS32760, CFSAN001629_RS07830, CFSAN001629_RS04020, 1232150.3.4094_18.peg, CFSAN001629_RS18285, 1232150.3.321_17.peg, CFSAN001629_RS03255, 1232150.3.3358_32.peg, CFSAN001629_RS20835, CFSAN001629_RS17405, CFSAN001629_RS20435, CFSAN001629_RS18535, 1232150.3.3224_40.peg, 1232150.3.1300_41.peg, 1232150.3.5507_41.peg, 1232150.3.1479_42.peg, 1232150.3.5508_42.peg, CFSAN001629_RS13055